One subsystem of model_pulcherrima_curado_C4a_todas (saranicolesousa/S4WC), a genome-scale metabolic model of an organism or community that the file does not name: 19 reactions and 20 genes.
The model file names no subsystems; reactions are grouped by the subsystem or pathway that their identifiers have in BiGG, VMH, KEGG or MetaCyc, so a group may be only a fragment of its pathway.

1. L-Tyrosine:tRNA(Tyr) ligase (AMP-forming) (6.1.1.1)
   ATP(4-) + TRNA(Tyr) + L-tyrosine zwitterion -> AMP(2-) + diphosphate(3-) + Tyr-tRNA(Tyr)  (cytosol)
   Genes: QBM89063.1

2. L-Methionine:tRNAMet ligase (AMP-forming) (6.1.1.10)
   ATP(4-) + L-methionine zwitterion + TRNA(Met) -> AMP(2-) + Met-tRNA(Met) + diphosphate(3-)  (cytosol)
   Genes: QBM85448.1

3. L-Serine:tRNA(Ser) ligase (AMP-forming) (6.1.1.11)
   ATP(4-) + L-serine zwitterion + TRNA(Ser) -> AMP(2-) + diphosphate(3-) + Ser-tRNA(Ser)  (cytosol)
   Genes: QBM86412.1

4. L-Aspartate:tRNA(Asp) ligase (AMP-forming) (6.1.1.12|6.1.1.23)
   L-aspartate + ATP(4-) + TRNA(Asp) -> AMP(2-) + Asp-tRNA(Asp) + diphosphate(3-)  (cytosol)
   Genes: QBM86430.1 or QBM88003.1

5. glycine:tRNA(Gly) ligase (AMP-forming) (6.1.1.14)
   ATP(4-) + glycine zwitterion + TRNA(Gly) -> AMP(2-) + Gly-tRNA(Gly) + diphosphate(3-)  (cytosol)
   Genes: QBM86148.1

6. L-proline:tRNA(Pro) ligase (AMP-forming) (6.1.1.15)
   ATP(4-) + L-proline zwitterion + TRNA(Pro) -> AMP(2-) + diphosphate(3-) + Pro-tRNA(Pro)  (cytosol)
   Genes: QBM87415.1

7. L-Cysteine:tRNA(Cys) ligase (AMP-forming) (6.1.1.16)
   ATP(4-) + L-cysteine zwitterion + TRNA(Cys) -> AMP(2-) + Cys-tRNA(Cys) + diphosphate(3-)  (cytosol)
   Genes: QBM88614.1

8. L-Glutamine:tRNA(Gln) ligase (AMP-forming) (6.1.1.18)
   ATP(4-) + L-glutamine zwitterion + TRNA(Gln) -> AMP(2-) + Gln-tRNA(Gln) + diphosphate(3-)  (cytosol)
   Genes: QBM87750.1

9. L-Arginine:tRNA(Arg) ligase (AMP-forming) (6.1.1.19)
   L-argininium + ATP(4-) + TRNA(Arg) -> AMP(2-) + Arg-tRNA(Arg) + diphosphate(3-)  (cytosol)
   Genes: QBM89214.1

10. L-Tryptophan -tRNA(Trp) ligase (AMP-forming) (6.1.1.2)
   ATP(4-) + TRNA(Trp) + L-tryptophan zwitterion -> AMP(2-) + diphosphate(3-) + Trp-tRNA(Trp)  (cytosol)
   Genes: QBM89131.1

11. L-Phenylalanine:tRNA(Ala) ligase (AMP-forming) (6.1.1.20)
   ATP(4-) + L-phenylalanine zwitterion + TRNA(Phe) -> AMP(2-) + Phe-tRNA(Phe) + diphosphate(3-)  (cytosol)
   Genes: QBM88922.1

12. L-Histidine:tRNA(His) ligase (AMP-forming) (6.1.1.21)
   ATP(4-) + L-histidine zwitterion + TRNA(His) -> AMP(2-) + His-tRNA(His) + diphosphate(3-)  (cytosol)
   Genes: QBM85555.1

13. L-Asparagine:tRNA(Asn) ligase (AMP-forming) (6.1.1.22)
   L-asparagine zwitterion + ATP(4-) + TRNA(Asn) -> AMP(2-) + Asn-tRNA(Asn) + diphosphate(3-)  (cytosol)
   Genes: QBM87413.1

14. L-Threonine:tRNA(Thr) ligase (AMP-forming) (6.1.1.3)
   ATP(4-) + L-threonine zwitterion + TRNA(Thr) -> AMP(2-) + diphosphate(3-) + Thr-tRNA(Thr)  (cytosol)
   Genes: QBM86951.1

15. L-Leucine:tRNA(Leu) ligase (AMP-forming) (6.1.1.4)
   ATP(4-) + L-leucine zwitterion + TRNA(Leu) -> AMP(2-) + Leu-tRNA(Leu) + diphosphate(3-)  (cytosol)
   Genes: QBM87261.1

16. L-Isoleucine:tRNA(Ile) ligase (AMP-forming) (6.1.1.5)
   ATP(4-) + L-isoleucine zwitterion + TRNA(Ile) -> AMP(2-) + Ile-tRNA(Ile) + diphosphate(3-)  (cytosol)
   Genes: QBM90495.1

17. L-lysine:tRNALys ligase (AMP-forming) (6.1.1.6)
   ATP(4-) + L-lysinium + TRNA(Lys) -> AMP(2-) + Lys-tRNA(Lys) + diphosphate(3-)  (cytosol)
   Genes: QBM89157.1

18. L-Alanine:tRNA(Ala) ligase (AMP-forming) (6.1.1.7)
   L-alanine zwitterion + ATP(4-) + TRNA(Ala) -> Ala-tRNA(Ala) + AMP(2-) + diphosphate(3-)  (cytosol)
   Genes: QBM89052.1

19. L-Valine:tRNAVal ligase (AMP-forming) (6.1.1.9)
   ATP(4-) + TRNA(Val) + L-valine zwitterion -> AMP(2-) + diphosphate(3-) + Val-tRNA(Val)  (cytosol)
   Genes: QBM88101.1

Genes: QBM89063.1, QBM85448.1, QBM86412.1, QBM86430.1, QBM88003.1, QBM86148.1, QBM87415.1, QBM88614.1, QBM87750.1, QBM89214.1, QBM89131.1, QBM88922.1, QBM85555.1, QBM87413.1, QBM86951.1, QBM87261.1, QBM90495.1, QBM89157.1, QBM89052.1, QBM88101.1

Subsystem: Aminoacyl-tRNA biosynthesis